Organism: Enterobacter cloacae subsp. cloacae ATCC 13047
Category: Metabolite Pathway / Metabolic
Propagated by homology from SMP0000903

Description
The degradation of galactose, also known as Leloir pathway, requires 3 main enzymes once Beta-D-galactose has been converted to galactose through an Aldose-1-epimerase. These are: galactokinase , galactose-1-phosphate uridylyltransferase and UDP-glucose 4-epimerase. Beta-D-galactose can be uptaken from the environment through a galactose proton symporter. It can also be produced by lactose degradation involving a lactose permease to uptake lactose from the environment and a beta-galactosidase to turn lactose into Beta-D-galactose. Galactose is degraded through the following process: Beta-D-galactose is introduced into the cytoplasm through a galactose proton symporter, or it can be synthesized from an alpha lactose that is introduced into the cytoplasm through a lactose permease. Alpha lactose interacts with water through a beta-galactosidase resulting in a beta-D-glucose and beta-D-galactose. Beta-D-galactose is isomerized into D-galactose. D-Galactose undergoes phosphorylation through a galactokinase, hence producing galactose 1 phosphate. On the other side of the pathway, a gluose-1-phosphate (product of the interaction of alpha-D-glucose 6-phosphate with a phosphoglucomutase resulting in a alpha-D-glucose-1-phosphate, an isomer of Glucose 1-phosphate, or an isomer of Beta-D-glucose 1-phosphate) interacts with UTP and a hydrogen ion in order to produce a uridine diphosphate glucose. This is followed by the interaction of galactose-1-phosphate with an established amount of uridine diphosphate glucose through a galactose-1-phosphate uridylyltransferase, which in turn output a glucose-1-phosphate and a uridine diphosphate galactose. The glucose -1-phosphate is transformed into a uridine diphosphate glucose through UTP--glucose-1-phosphate uridylyltransferase. The product, uridine diphosphate glucose, can undergo a reversible reaction in which it can be turned into uridine diphosphategalactose through an UDP-glucose 4-epimerase, and so the cycle can keep going as long as more lactose or galactose is imported into the cell.

Pathway: Galactose Degradation/Leloir Pathway (SMP0426756)